iMAC868 (jplfaria/play), a genome-scale metabolic model of Methanosarcina acetivorans C2A: subsystems with one or two reactions
The model file names no subsystems; reactions are grouped by the subsystem or pathway that their identifiers have in BiGG, VMH, KEGG or MetaCyc, so a group may be only a fragment of its pathway.

1. 5-Oxoproline amidohydrolase (ATP-hydrolysing), EC 3.5.2.9
   ATP C10H12N5O13P3 + 2 H2O + 5-Oxoproline → H+ + L-Glutamate + Phosphate + ADP C10H12N5O10P2  (cytosol)
   Genes: MA_RS11945 [MA2300]
Subsystem: Glutathione metabolism

1. ATP maintenance requirement, EC 3.6.1.15, 3.6.1.3, 3.6.1.5
   H2O + ATP C10H12N5O13P3 → ADP C10H12N5O10P2 + Phosphate + H+  (cytosol)
   Genes: MA_RS19310 [MA3706]
2. nucleoside-triphosphatase (ATP), EC 3.6.1.15, 3.6.1.3, 3.6.1.5
   H2O + ATP C10H12N5O13P3 → ADP C10H12N5O10P2 + Phosphate + H+  (cytosol)
   Genes: MA_RS19310 [MA3706]
Subsystem: Biomass and maintenance functions

1. adenosylhomocysteinase
   S-Adenosyl-L-homocysteine + H2O → L-Homocysteine + Adenosine  (cytosol)
   Genes: MA_RS06620 [MA1275]
Subsystem: Methionine and cysteine metabolism

1. UDPglucose 6-dehydrogenase
   UDPglucose + 2 NAD+ + H2O ⇌ 2 NADH + 3 H+ + UDP-D-glucuronate  (cytosol)
   Genes: MA_RS23275 [MA4457]
Subsystem: Pentose and glucuronate interconversions

1. 4-amino-5-hydroxymethyl-2-methylpyrimidine synthetase
   5-amino-1-(5-phospho-D-ribosyl)imidazole + NADH + 2 H+ → 4-Amino-5-hydroxymethyl-2-methylpyrimidine + Glycolaldehyde + Phosphate + NAD+  (cytosol)
   Genes: thiC [MA0261] or thiC [MA1790] or thiC [MA4329]
2. thiamine kinase
   Thiamin + ATP C10H12N5O13P3 → ADP C10H12N5O10P2 + Thiamin monophosphate + H+  (cytosol)
Subsystem: Thiamine metabolism

1. oxalate decarboxylase, EC 4.1.1.2
   Oxalate + H+ → Formate + CO2  (cytosol)
   Genes: MA_RS10785 [MA2076]
Subsystem: Photorespiration/Glyoxylate Degredation

1. cytidine kinase (ITP)
   ITP C10H11N4O14P3 + Cytidine → IDP C10H11N4O11P2 + CMP C9H12N3O8P + H+  (cytosol)
   Genes: cmk [MA1104]
Subsystem: Nucleotide interconversion

1. cobaltochelatase, EC 6.6.1.2
   Hydrogenobyrinate a,c diamide + H2O + ATP C10H12N5O13P3 + Co2+ → ADP C10H12N5O10P2 + 4 H+ + Cob(II)yrinate a,c diamide + Phosphate  (cytosol)
   Genes: MA_RS01830 [MA0346] or MA_RS01840 [MA0348] or MA_RS02010 [MA0383] or cobN [MA0384] or cobN [MA0385] or MA_RS02030 [MA0386] or cobN [MA0872] or cobN [MA0882] or MA_RS22425 [MA4295] or MA_RS23120 [MA4424] or MA_RS24220 [MA4643]
Subsystem: Cofactor and Prosthetic Group Biosynthesis, Porphyrin and Chlorophyll Metabolism

1. catalase, EC 1.11.1.21, 1.11.1.6
   2 Hydrogen peroxide → O2 + 2 H2O  (cytosol)
   Genes: katG [MA0972]
2. superoxide dismutase, EC 1.15.1.1
   2 o2 + 2 H+ → O2 + Hydrogen peroxide  (cytosol)
   Genes: MA_RS08180 [MA1574] and MA_RS12570 [MA2422]
Subsystem: ROS Detoxification

1. Glycolaldehyde dehydrogenase
   H2O + NAD+ + Glycolaldehyde → 2 H+ + Glycolate C2H3O3 + NADH  (cytosol)
   Genes: MA_RS15015 [MA2860]
2. glyoxylate oxidase
   H2O + NAD+ + Glyoxylate → Oxalate + NADH + 2 H+  (cytosol)
   Genes: MA_RS15015 [MA2860]
Subsystem: Glyoxylate and dicarboxylate metabolism

1. acylphosphatase (2), EC 3.6.1.7
   H2O + Acetyl phosphate → H+ + Phosphate + Acetate  (cytosol)
   Genes: MA_RS17570 [MA3367]
Subsystem: Pyruvate Met

1. adenylate kinase (d form)
   DAMP C10H12N5O6P + DATP C10H12N5O12P3 ⇌ 2 DADP C10H12N5O9P2  (cytosol)
   Genes: MA_RS05715 [MA1096]
2. nucleoside-diphosphate kinase (ATP:dIDP), EC 2.7.4.6
   DIDP; 2'-deoxyinosine-5'-diphosphate(3-) + ATP C10H12N5O13P3 → DITP(4-) + ADP C10H12N5O10P2  (cytosol)
   Genes: ndk [MA1524]
Subsystem: Nucleotides

1. Trans-aconitate methyltransferase, EC 2.1.1.144
   S-Adenosyl-L-methionine + Trans-Aconitate → S-Adenosyl-L-homocysteine + E-3-carboxy-2-pentenedioate 6-methyl ester  (cytosol)
   Genes: MA_RS09365 [MA1801]
Subsystem: Alternate Carbon

1. polyphosphate kinase
   ATP C10H12N5O13P3 + Phosphate ⇌ ADP C10H12N5O10P2 + Diphosphate  (cytosol)
   Genes: ppk1 [MA0081]
Subsystem: Respiration

1. aminoacetaldehyde oxidase
   NAD+ + Aminoacetaldehyde + H2O → NADH + Glycine + 2 H+  (cytosol)
   Genes: MA_RS15015 [MA2860]
Subsystem: Sulfur metabolism

1. CMP sialic acid synthase
   N-Acetylneuraminate + CTP C9H12N3O14P3 → CMP-N-acetylneuraminate + Diphosphate  (cytosol)
   Genes: MA_RS19620 [MA3766]
2. UDP-N-acetyl-D-glucosamine 2-epimerase (Hydrolysis), EC 3.2.1.183, 5.1.3.14, 5.1.3.7
   H2O + UDP-N-acetyl-D-glucosamine → UDP C9H11N2O12P2 + N-Acetyl-D-mannosamine + H+  (cytosol)
Subsystem: Aminosugar metabolism

1. Nonspecific glutamyl-tRNA synthase (glutrna(gln) forming), EC 6.1.1.24
   TRNA(Gln) + ATP C10H12N5O13P3 + L-Glutamate → L-Glutamyl-tRNA(Gln) + Diphosphate + AMP C10H12N5O7P  (cytosol)
   Genes: MA_RS03080 [MA0587]
Subsystem: tRNA Metabolism

1. phosphoribosylaminoimidazole carboxylase, EC 4.1.1.21
   5-amino-1-(5-phospho-D-ribosyl)imidazole + CO2 ⇌ 5-amino-1-(5-phospho-D-ribosyl)imidazole-4-carboxylate + H+  (cytosol)
   Genes: MA_RS07140 [MA1376]
Subsystem: IMP Biosynthesis

1. alcohol dehydrogenase (glycerol, NADP), EC 1.1.1.2, 1.1.1.21, 1.1.1.372
   H+ + D-Glyceraldehyde + NADPH → NADP+ + Glycerol  (cytosol)
   Genes: MA_RS02120 [MA0403] or MA_RS09910 [MA1901]
Subsystem: Glycerolipid metabolism

1. 3-Hydroxy-2-methylpropanoate:NAD+ oxidoreductase
   NAD+ + 3-Hydroxy-2-methylpropanoate → NADH + H+ + 2-Methyl-3-oxopropanoate  (cytosol)
   Genes: MA_RS03230 [MA0614]
Subsystem: Amino acids and related molecules

1. mevalonate kinase (atp), EC 2.7.1.36
   mev_R + ATP C10H12N5O13P3 → ADP C10H12N5O10P2 + R 5 Phosphomevalonate C6H10O7P + H+  (cytosol)
   Genes: MA_RS03165 [MA0602]
Subsystem: Sterol Biosynthesis

1. beta-Aminopropion aldehyde:NAD+ oxidoreductase
   Beta-Aminopropion aldehyde + H2O + NAD+ → NADH + 2 H+ + Beta-Alanine  (cytosol)
   Genes: MA_RS15015 [MA2860]
Subsystem: beta-Alanine metabolism

1. O-phospho-L-serine:tRNA(Cys) ligase (AMP-forming)
   O-Phospho-L-serine + TRNA(Cys) + ATP C10H12N5O13P3 → AMP C10H12N5O7P + Diphosphate + cystrna_pser  (cytosol)
   Genes: sepS [MA0090]
Subsystem: Aminoacyl-tRNA biosynthesis

1. ribose-5-phosphate isomerase, EC 5.3.1.6
   Alpha-D-Ribose 5-phosphate ⇌ D-Ribulose 5-phosphate  (cytosol)
   Genes: rpiA [MA1683]
Subsystem: Pentose phosphate pathway

1. anthranilate synthase 2, EC 4.1.3.27
   Ammonium + Chorismate → H+ + Pyruvate + Anthranilate + H2O  (cytosol)
   Genes: MA_RS15660 [MA2986] and trpE [MA2987]
Subsystem: Phenylalanine, tyrosine and tryptophan biosynthesis

1. biotin-[acetyl-CoA-carboxylase] ligase, EC 6.2.1.11, 6.3.4.10, 6.3.4.11
   H+ + Biotin + ATP C10H12N5O13P3 → Biotinyl 5 AMP C20H27N7O9PS + Diphosphate  (cytosol)
   Genes: MA_RS03550 [MA0676]
Subsystem: Biotin metabolism

1. UDP-N-acetylglucosamine 4-epimerase, EC 5.1.3.2, 5.1.3.7
   UDP-N-acetyl-D-glucosamine → UDP-N-acetyl-D-galactosamine  (cytosol)
   Genes: MA_RS06165 [MA1185] or MA_RS23290 [MA4460] or MA_RS23310 [MA4464]
Subsystem: Aminosugars metabolism

1. (R)-S-Lactoylglutathione hydrolase, EC 3.1.2.6
   lgt_S + H2O → Reduced glutathione + D-Lactate + H+  (cytosol)
Subsystem: Methylglyoxal Metabolism

1. N-acetylneuraminate synthase;, EC 2.5.1.56
   Phosphate + N-Acetylneuraminate ⇌ N-Acetyl-D-mannosamine + H2O + Phosphoenolpyruvate  (cytosol)
   Genes: MA_RS19625 [MA3767]
Subsystem: Murein Biosynthesis

1. pyruvate carboxylase, EC 6.4.1.1
   Pyruvate + Bicarbonate + ATP C10H12N5O13P3 → H+ + ADP C10H12N5O10P2 + Oxaloacetate + Phosphate  (cytosol)
   Genes: oadA [MA0674] and MA_RS03545 [MA0675]
Subsystem: TCA cycle

1. glutamate-1-semialdehyde aminotransferase
   L-Glutamate 1-semialdehyde → 5-Amino-4-oxopentanoate + H+  (cytosol)
   Genes: MA_RS00620 [MA0119] or hemL [MA0581]
Subsystem: Heme synthesis

1. 1D-myo-inositol-3-phosphate lyase (isomerizing), EC 5.5.1.4
   D-Glucose 6-phosphate → 1D-myo-Inositol 3-phosphate  (cytosol)
   Genes: MA_RS00385 [MA0075] or MA_RS11680 [MA2253]
2. myo-inositol 3-phosphatase, EC 3.1.3.25
   1D-myo-Inositol 3-phosphate + H2O → Myo-Inositol + Phosphate  (cytosol)
   Genes: MA_RS17455 [MA3344]
Subsystem: Inositol phosphate metabolism

1. L-Tyrosine carboxy-lyase, EC 4.1.1.25, 4.1.1.28
   L-Tyrosine + H+ → Tyramine + CO2  (cytosol)
   Genes: mfnA [MA0006]
Subsystem: Tyrosine metabolism

1. nitrite Reductase (NADPH), EC 1.7.1.4
   3 NADPH + 5 H+ + Nitrite → Ammonium + 2 H2O + 3 NADP+  (cytosol)
   Genes: MA_RS16545 [MA3165]
Subsystem: Nitrogen metabolism

1. tryptophan transaminase, EC 2.6.1.27
   2-Oxoglutarate + L-Tryptophan ⇌ L-Glutamate + Indolepyruvate C11H8NO3  (cytosol)
   Genes: MA_RS03340 [MA0636] or MA_RS04795 [MA0925] or MA_RS07185 [MA1385] or MA_RS08890 [MA1712] or MA_RS09470 [MA1819]
2. aldehyde dehydrogenase (indole-3-acetaldehyde, NAD), EC 1.2.1.3
   NAD+ + Indole 3 acetaldehyde C10H9NO + H2O → NADH + Indole 3 acetate C10H8NO2 + 2 H+  (cytosol)
   Genes: MA_RS15015 [MA2860]
Subsystem: Tryptophan metabolism

1. galactose-1-phosphate uridylyltransferase, EC 2.7.7.10, 2.7.7.64
   UTP C9H11N2O15P3 + Alpha-D-Galactose 1-phosphate + H+ → UDPgalactose + Diphosphate  (cytosol)
   Genes: MA_RS19180 [MA3680]
Subsystem: Galactose metabolism

1. cob(I)yrinic acid a,c-diamide adenosyltransferase, EC 2.5.1.17
   Cob(I)yrinate a,c diamide + H+ + ATP C10H12N5O13P3 → Adenosyl cobyrinate diamide + Inorganic triphosphate  (cytosol)
   Genes: MA_RS10825 [MA2084]
Subsystem: Porphyrin and chlorophyll metabolism

1. CTP:N-glycoloylneuraminate cytidylyltransferase
   CTP C9H12N3O14P3 + glnam → Diphosphate + glnamcmp  (cytosol)
   Genes: MA_RS19620 [MA3766]
Subsystem: Amino sugar and nucleotide sugar metabolism

1. 6-pyruvoyltetrahydropterin synthase, EC 4.2.3.12
   2-Amino-4-hydroxy-6-(erythro-1,2,3-trihydroxypropyl)dihydropteridine triphosphate → Inorganic triphosphate + 6-Pyruvoyl-5,6,7,8-tetrahydropterin  (cytosol)
   Genes: queD [MA0956] or queD [MA4196]
Subsystem: Tetrahydrobiopterin

1. isocitrate dehydrogenase
   NADP+ + Isocitrate ⇌ CO2 + 2-Oxoglutarate + NADPH  (cytosol)
   Genes: MA_RS22270 [MA4265]
Subsystem: Energy Production and Conversion

1. sn-Glycerol-1-phosphate:NADP 2-oxidoreductase
   NADP+ + Glycerol 1-phosphate → NADPH + Dihydroxyacetone phosphate + H+  (cytosol)
   Genes: MA_RS19205 [MA3686]
Subsystem: Glycerophospholipid metabolism

1. calcium / sodium antiporter
   Sodium [extracellular] + Calcium [cytosol] ⇌ Sodium [cytosol] + Calcium [extracellular]
   Genes: MA_RS10455 [MA2008] or MA_RS14770 [MA2817] or MA_RS15815 [MA3021]
Subsystem: Secondary transporters

1. Inorganic phosphate exchange, diffusion
   Phosphate [extracellular] + H+ [extracellular] → H+ [cytosol] + Phosphate [cytosol]
   Genes: MA_RS15370 [MA2935] or MA_RS15780 [MA3014]
Subsystem: Transport of unknown mechanism

1. L-aspartate:NAD+ oxidoreductase (deaminating), EC 1.4.1.21
   L-Aspartate + NADP+ → Iminoaspartate + H+ + NADPH  (cytosol)
   Genes: MA_RS04980 [MA0958]
Subsystem: Nicotinate and nicotinamide metabolism

1. aldehyde dehydrogenase (formaldehyde, NAD), EC 1.2.1.46
   NAD+ + Formaldehyde + H2O → NADH + 2 H+ + Formate  (cytosol)
   Genes: MA_RS02185 [MA0417]
Subsystem: Redox Metabolism

1. farnesyltranstransferase, EC 2.5.1.29
   Isopentenyl diphosphate + Farnesyl diphosphate → Geranylgeranyl diphosphate C20H33O7P2 + Diphosphate  (cytosol)
   Genes: (MA_RS03185 [MA0606] or MA_RS21655 [MA4150]) or MA_RS09525 [MA1831] or uppS [MA3723] or MA_RS23015 [MA4402]
Subsystem: Cholesterol metabolism

1. HCO3 equilibration reaction, EC 4.2.1.1
   CO2 + H2O ⇌ H+ + Bicarbonate  (cytosol)
   Genes: MA_RS13190 [MA2536]
Subsystem: Butanoate metabolism

1. (R)-2-Methylmalate hydro-lyase
   r2mmal → citrac + H2O  (cytosol)
   Genes: (MA_RS01085 [MA0202] or hacB [MA1223]) and MA_RS07220 [MA1393]) or MA_RS03385 [MA0642]
Subsystem: Valine, leucine and isoleucine biosynthesis

1. threonine-phosphate decarboxylase
   L-Threonine O-3-phosphate + H+ → CO2 + D-1-Aminopropan-2-ol O-phosphate  (cytosol)
Subsystem: Vitamin B12 metabolism

1. phosphoribosylaminoimidazolesuccinocarboxamide synthase
   L-Aspartate + 5-amino-1-(5-phospho-D-ribosyl)imidazole-4-carboxylate + ATP C10H12N5O13P3 ⇌ (S)-2-[5-Amino-1-(5-phospho-D-ribosyl)imidazole-4-carboxamido]succinate + ADP C10H12N5O10P2 + Phosphate + H+  (cytosol)
   Genes: purC [MA4063]
Subsystem: Purine synthesis